A KEGG organism pathway
Organism: Vibrio sp. dhg (Prokaryotes > Bacteria > other Gammaproteobacteria > Vibrio)
Derived from the reference map by orthology, which does not show that the pathway is active here.
Only part of this genome's gene assignments is listed here.

Genes:
- DBX26_06260: exodeoxyribonuclease I [K01141; EC 3.1.11.1]
- ligA (DBX26_03880): (GenBank) DNA ligase [K01972; EC 6.5.1.2]
- DBX26_10755: DNA polymerase III subunit alpha [K02337; EC 2.7.7.7]
- DBX26_15475: DNA polymerase III subunit beta [K02338; EC 2.7.7.7]
- DBX26_13150: DNA polymerase III subunit chi [K02339; EC 2.7.7.7]
- DBX26_03460: DNA polymerase III subunit delta [K02340; EC 2.7.7.7]
- holB (DBX26_09540): (GenBank) DNA polymerase III subunit delta' [K02341; EC 2.7.7.7]
- DBX26_08885: 3'-5' exonuclease [K02342; EC 2.7.7.7]
- DBX26_10700: DNA polymerase III subunit epsilon [K02342; EC 2.7.7.7]
- DBX26_11850: DNA polymerase III subunit epsilon [K02342; EC 2.7.7.7]
- DBX26_14325: 3'-5' exonuclease [K02342; EC 2.7.7.7]
- DBX26_18805: DNA polymerase III subunit epsilon [K02342; EC 2.7.7.7]
- DBX26_23030: 3'-5' exonuclease [K02342; EC 2.7.7.7]
- DBX26_10115: DNA polymerase III subunit gamma/tau [K02343; EC 2.7.7.7]
- DBX26_11905: DNA polymerase III subunit psi [K02344; EC 2.7.7.7]
- mutS (DBX26_12505): DNA mismatch repair protein MutS [K03555]
- DBX26_02920: exodeoxyribonuclease VII large subunit [K03601; EC 3.1.11.6]
- DBX26_03290: exodeoxyribonuclease 7 small subunit [K03602; EC 3.1.11.6]
- uvrD (DBX26_15045): (GenBank) DNA helicase II [K03657; EC 5.6.2.4]
- DBX26_13675: DNA adenine methylase [K06223; EC 2.1.1.72]

Name of this pathway: Mismatch repair - Vibrio sp. dhg
KEGG pathway vid03430
Class: Genetic Information Processing > Replication and repair

DNA mismatch repair (MMR) is a highly conserved biological pathway that plays a key role in maintaining genomic stability. MMR corrects DNA mismatches generated during DNA replication, thereby preventing mutations from becoming permanent in dividing cells. MMR also suppresses homologous recombination and was recently shown to play a role in DNA damage signaling. Defects in MMR are associated with genome-wide instability, predisposition to certain types of cancer including HNPCC, resistance to certain chemotherapeutic agents, and abnormalities in meiosis and sterility in mammalian systems. The Escherichia coli MMR pathway has been extensively studied and is well characterized. In E. coli, the mismatch-activated MutS-MutL-ATP complex licenses MutH to incise the nearest unmethylated GATC sequence. UvrD and an exonuclease generate a gap. This gap is filled by pol III and DNA ligase. The GATC sites are then methylated by Dam. Several human MMR proteins have been identified based on their homology to E. coli MMR proteins. These include human homologs of MutS and MutL. Although E. coli MutS and MutL proteins are homodimers, human MutS and MutL homologs are heterodimers. The role of hemimethylated dGATC sites as a signal for strand discrimination is not conserved from E. coli to human. Human MMR is presumed to be nick-directed in vivo, and is thought to discriminate daughter and template strands using a strand-specific nick.
